AGORA2 Bacteroides fragilis 638R: Vitamin B6 metabolism
Organism: Bacteroides fragilis 638R
13 reactions and 10 genes.

1. Erythrose 4-phosphate dehydrogenase, EC 1.2.1.72
   D-Erythrose 4-phosphate + H2O + NAD+ ⇌ 4-Phospho-D-erythronate + 2 H+ + NADH  (cytosol)
   Genes: 862962.26.peg.963
   MetaNetX MNXR1822

2. Erythronate 4-phosphate (4per) dehydrogenase, EC 1.1.1.290
   4-Phospho-D-erythronate + NAD+ ⇌ H+ + NADH + 2-Oxo-3-hydroxy-4-phosphobutanoate  (cytosol)
   Genes: 862962.26.peg.171
   MetaNetX MNXR4160

3. O-Phospho-4-hydroxy-L-threonine:2-oxoglutarate aminotransferase, EC 2.6.1.52
   L-glutamate + 2-Oxo-3-hydroxy-4-phosphobutanoate ⇌ 2-Oxoglutarate + O-Phospho-4-hydroxy-L-threonine  (cytosol)
   Genes: 862962.26.peg.2176
   MetaNetX MNXR32039

4. 4-Hydroxy-L-threonine synthase, EC 4.2.3.1
   H2O + O-Phospho-4-hydroxy-L-threonine → 4-Hydroxy-L-threonine + phosphate  (cytosol)
   Genes: 862962.26.peg.625
   MetaNetX MNXR239

5. Pyridoxine 5-phosphate synthase, EC 2.6.99.2
   1-deoxy-D-xylulose 5-phosphate + NAD+ + O-Phospho-4-hydroxy-L-threonine → CO2 + 2 H2O + H+ + NADH + Pyridoxine 5-phosphate + phosphate  (cytosol)
   Genes: 862962.26.peg.3962

6. Pyridoxine 5-Phosphate Oxidase, EC 1.4.3.5
   O2 + Pyridoxine 5-phosphate → Hydrogen peroxide + Pyridoxal 5-phosphate  (cytosol)
   Genes: 862962.26.peg.1479
   MetaNetX MNXR4138

7. pyridoxine 5-phosphate oxidase (anaerboic, EC 1.4.3.5
   NAD+ + Pyridoxine 5-phosphate → H+ + NADH + Pyridoxal 5-phosphate  (cytosol)
   Genes: 862962.26.peg.1481

8. NAD-dependent threonine 4-phosphate dehydrogenase, EC 1.1.1.262
   NAD+ + O-Phospho-4-hydroxy-L-threonine ⇌ 2-Amino-3-oxo-4-phosphonooxybutyrate + H+ + NADH  (cytosol)
   Genes: 862962.26.peg.1080
   MetaNetX MNXR85368

9. pyridoxine 5-phosphate synthase, EC 2.6.99.2
   3-Amino-2-oxopropyl phosphate + 1-deoxy-D-xylulose 5-phosphate → 2 H2O + H+ + Pyridoxine 5-phosphate + phosphate  (cytosol)
   Genes: 862962.26.peg.3972
   MetaNetX MNXR8716

10. Pyridoxamine Kinase, EC 2.7.1.35
   ATP + Pyridoxamine → ADP + H+ + Pyridoxamine 5-phosphate  (cytosol)
   Genes: 862962.26.peg.3551
   Rhea 25107; KEGG R02493; MetaNetX MNXR103357

11. Pyridoxamine 5-Phosphate Oxidase, EC 1.4.3.5
   H2O + O2 + Pyridoxamine 5-phosphate → Hydrogen peroxide + Ammonium + Pyridoxal 5-phosphate  (cytosol)
   Genes: 862962.26.peg.1479
   MetaNetX MNXR84084

12. Pyridoxal Kinase, EC 2.7.1.35
   ATP + Pyridoxal → ADP + H+ + Pyridoxal 5-phosphate  (cytosol)
   Genes: 862962.26.peg.3551
   Rhea 10227; KEGG R00174; MetaNetX MNXR103361

13. Pyridoxine Kinase, EC 2.7.1.35
   ATP + Pyridoxine → ADP + H+ + Pyridoxine 5-phosphate  (cytosol)
   Genes: 862962.26.peg.3551
   Rhea 25111; KEGG R01909; MetaNetX MNXR103362

Genes: 862962.26.peg.625, 862962.26.peg.963, 862962.26.peg.2176, 862962.26.peg.1479, 862962.26.peg.1481, 862962.26.peg.3962, 862962.26.peg.3972, 862962.26.peg.171, 862962.26.peg.1080, 862962.26.peg.3551